Listeria grayi DSM 20601 (opencobra/cobratoolbox): Purine catabolism
Organism: Listeria grayi DSM 20601
11 reactions and 7 genes.

1. 5aizc decarboxylase (5AIZCDC)
   5-amino-1-(5-phospho-D-ribosyl)imidazole-4-carboxylate + H+ => 5-amino-1-(5-phospho-D-ribosyl)imidazole + CO2  (cytosol)
   Genes: 525367.9.peg.2472 and 525367.9.peg.2473

2. adenosine hydrolase (ADNUC), EC 3.2.2.1, 3.2.2.7, 3.2.2.8
   Adenosine + H2O => Adenine + D-ribose  (cytosol)
   Genes: 525367.9.peg.35

3. Purine-Nucleoside Phosphorylase (Deoxyadenosine) (PUNP2), EC 2.4.2.1
   2-deoxyadenosine + phosphate <=> 2-Deoxy-D-ribose 1-phosphate + Adenine  (cytosol)
   Genes: 525367.9.peg.1039 or 525367.9.peg.1691

4. Purine-Nucleoside Phosphorylase (Deoxyguanosine) (PUNP4), EC 2.4.2.1, 2.4.2.4
   Deoxyguanosine + phosphate <=> 2-Deoxy-D-ribose 1-phosphate + Guanine  (cytosol)
   Genes: 525367.9.peg.1039 or 525367.9.peg.1691

5. Purine-Nucleoside Phosphorylase (Deoxyinosine) (PUNP6), EC 2.4.2.1, 2.4.2.4
   Deoxyinosine + phosphate <=> 2-Deoxy-D-ribose 1-phosphate + Hypoxanthine  (cytosol)
   Genes: 525367.9.peg.1039 or 525367.9.peg.1691

6. Purine-Nucleoside Phosphorylase (Inosine) (PUNP5), EC 2.4.2.1, 2.4.2.15
   Inosine + phosphate <=> Hypoxanthine + alpha-D-Ribose 1-phosphate  (cytosol)
   Genes: 525367.9.peg.1039 or 525367.9.peg.1691

7. Purine-Nucleoside Phosphorylase (Guanosine) (PUNP3), EC 2.4.2.1, 2.4.2.15
   Guanosine + phosphate <=> Guanine + alpha-D-Ribose 1-phosphate  (cytosol)
   Genes: 525367.9.peg.1039 or 525367.9.peg.1691

8. R06605 (unclear reaction, KEGG) (ALLTNRS)
   5-Hydroxy-2-oxo-4-ureido-2,5-dihydro-1H-imidazole-5-carboxylate + H+ => (R)-Allantoin + CO2  (cytosol)

9. 2-oxo-4-hydroxy-4-carboxy-5-ureidoimidazoline decarboxylase (ALLTNS)
   5-Hydroxy-2-oxo-4-ureido-2,5-dihydro-1H-imidazole-5-carboxylate + H+ => Allantoin + CO2  (cytosol)

10. RE3352C
   5-Hydroxyisourate + H2O <=> Allantoin + CO2  (cytosol)

11. xanthine phosphoribosyltransferase (XPPT), EC 2.4.2.22, 2.4.2.8
   5-Phospho-alpha-D-ribose 1-diphosphate + Xanthine => Diphosphate + Xanthosine 5-phosphate  (cytosol)
   Genes: 525367.9.peg.1758 or 525367.9.peg.2127